Murein Recycling in an organism or community that the file does not name
Subsystem of ZS_bin_17_pep (JianfengLiu1/Biohydrogen_GEMs_iMeta), a genome-scale metabolic model of an organism or community that the file does not name. It holds 15 reactions and 6 genes.
The model file names no subsystems; reactions are grouped by the subsystem or pathway that their identifiers have in BiGG, VMH, KEGG or MetaCyc, so a group may be only a fragment of its pathway.

1. D-alanine-D-alanine dipeptidase (ALAALAD), EC 3.4.13.22
   D-Alanyl-D-alanine + H2O -> 2 D-Alanine  (cytosol)
   Genes: ZS_bin_17_GM001072
   Rhea 20661, 20662; KEGG R07651; MetaNetX MNXR95675

2. L-alanyl-gamma-L-glutamate peptidase (LALGP), EC 3.4.13.18
   L-alanine-L-glutamate + H2O -> L-Alanine + L-Glutamate  (cytosol)
   Genes: ZS_bin_17_GM001107
   Rhea 29335, 29336; MetaNetX MNXR101011

3. Murein D,D-endopeptidase (murein5px4p) (periplasm) (MDDEP3pp)
   H2O + Two disacharide linked murein units, pentapeptide crosslinked tetrapeptide (A2pm->D-ala) (middle of chain) -> Two linked disacharide pentapeptide and tetrapeptide murein units (uncrosslinked, middle of chain)  (periplasm)
   Genes: ZS_bin_17_GM001164
   MetaNetX MNXR101436

4. Murein D,D-endopeptidase (murein4px4px4p) (periplasm) (MDDEP4pp)
   H2O + Three disacharide linked murein units (tetrapeptide crosslinked tetrapeptide (A2pm->D-ala) & tetrapeptide corsslinked tetrapeptide (A2pm->D-ala)) (middle of chain) -> Three disacharide linked murein units (tetrapeptide crosslinked tetrapeptide (A2pm->D-ala), one uncrosslinked tetrapaptide) (middle of chain)  (periplasm)
   Genes: ZS_bin_17_GM001164
   MetaNetX MNXR143211

5. Murein lytic transglycosylase (murein4px4p4p) (periplasm) (MLTGY4pp)
   Three disacharide linked murein units (tetrapeptide crosslinked tetrapeptide (A2pm->D-ala), one uncrosslinked tetrapaptide) (middle of chain) -> N-Acetyl-D-glucosamine(anhydrous)N-Acetylmuramyl-tetrapeptide + Two disacharide linked murein units, tetrapeptide corsslinked tetrapeptide (A2pm->D-ala) (middle of chain)  (periplasm)
   MetaNetX MNXR143248

6. N-Acetyl-D-glucosamine(anhydrous)N-Acetylmuramyl-tetrapeptide amidase (periplasm) (AGM4PApp)
   N-Acetyl-D-glucosamine(anhydrous)N-Acetylmuramyl-tetrapeptide + H2O -> L-alanine-D-glutamate-meso-2,6-diaminoheptanedioate-D-alanine + N-Acetyl-D-glucosamine(anhydrous)N-Acetylmuramic acid  (periplasm)
   MetaNetX MNXR95546

7. Tetrapeptide (LalaDgluMdapDala) transport via ABC system (periplasm) (4PEPTabcpp)
   L-alanine-D-glutamate-meso-2,6-diaminoheptanedioate-D-alanine [periplasm] + ATP [cytosol] + H2O [cytosol] -> L-alanine-D-glutamate-meso-2,6-diaminoheptanedioate-D-alanine [cytosol] + ADP [cytosol] + H+ [cytosol] + Phosphate [cytosol]
   MetaNetX MNXR95050

8. UDP-N-acetylmuramate:L-alanyl-gamma-D-glutamyl-meso-diaminopimelate-D-alanine ligase (UM4PL)
   L-alanine-D-glutamate-meso-2,6-diaminoheptanedioate-D-alanine + ATP + UDP-N-acetylmuramate -> ADP + H+ + Phosphate + UDP-N-acetylmuramoyl-L-alanyl-D-gamma-glutamyl-meso-2,6-diaminopimelate-D-alanine  (cytosol)
   Genes: ZS_bin_17_GM000487
   MetaNetX MNXR143441

9. UDP-N-acetylmuramoyl-L-alanyl-D-gamma-glutamyl-meso-2,6-diaminopimelate-D-alanine L,D-carboxypeptidase (UM4PCP)
   H2O + UDP-N-acetylmuramoyl-L-alanyl-D-gamma-glutamyl-meso-2,6-diaminopimelate-D-alanine -> D-Alanine + UDP-N-acetylmuramoyl-L-alanyl-D-gamma-glutamyl-meso-2,6-diaminopimelate  (cytosol)
   MetaNetX MNXR105116

10. Murein D,D-endopeptidase (murein4px4p) (periplasm) (MDDEP1pp)
   H2O + Two disacharide linked murein units, tetrapeptide corsslinked tetrapeptide (A2pm->D-ala) (middle of chain) -> Two linked disacharide tetrapeptide murein units (uncrosslinked, middle of chain)  (periplasm)
   Genes: ZS_bin_17_GM001164
   MetaNetX MNXR143210

11. Murein L,D-endopeptidase (murein5px3p) (periplasm) (MLDEP2pp)
   H2O + Two disacharide linked murein units, pentapeptide corsslinked tripeptide (A2pm->A2pm) (middle of chain) -> Two linked disacharide pentapeptide and tripeptide murein units (uncrosslinked, middle of chain)  (periplasm)
   Genes: ZS_bin_17_GM000646 or ZS_bin_17_GM001265
   MetaNetX MNXR143243

12. Murein lytic transglycosylase (murein4p3p) (periplasm) (MLTGY2pp)
   Two linked disacharide tetrapeptide and tripeptide murein units (uncrosslinked, middle of chain) -> N-Acetyl-D-glucosamine(anhydrous)N-Acetylmuramyl-tripeptide + N-Acetyl-D-glucosamine(anhydrous)N-Acetylmuramyl-tetrapeptide  (periplasm)
   MetaNetX MNXR143246

13. N-Acetyl-D-glucosamine(anhydrous)N-Acetylmuramyl-tripeptide amidase (periplasm) (AGM3PApp)
   N-Acetyl-D-glucosamine(anhydrous)N-Acetylmuramyl-tripeptide + H2O -> L-alanine-D-glutamate-meso-2,6-diaminoheptanedioate + N-Acetyl-D-glucosamine(anhydrous)N-Acetylmuramic acid  (periplasm)
   MetaNetX MNXR95543

14. Tripeptide (LalaDgluMdap) transport via ABC system (periplasm) (3PEPTabcpp)
   L-alanine-D-glutamate-meso-2,6-diaminoheptanedioate [periplasm] + ATP [cytosol] + H2O [cytosol] -> L-alanine-D-glutamate-meso-2,6-diaminoheptanedioate [cytosol] + ADP [cytosol] + H+ [cytosol] + Phosphate [cytosol]
   MetaNetX MNXR94970

15. UDP-N-acetylmuramate:L-alanyl-gamma-D-glutamyl-meso-diaminopimelate ligase (UM3PL)
   L-alanine-D-glutamate-meso-2,6-diaminoheptanedioate + ATP + UDP-N-acetylmuramate -> ADP + H+ + Phosphate + UDP-N-acetylmuramoyl-L-alanyl-D-gamma-glutamyl-meso-2,6-diaminopimelate  (cytosol)
   Genes: ZS_bin_17_GM000487
   MetaNetX MNXR143440

Genes: ZS_bin_17_GM001072, ZS_bin_17_GM001107, ZS_bin_17_GM001164, ZS_bin_17_GM000646, ZS_bin_17_GM001265, ZS_bin_17_GM000487